(3E)-4,8-dimethylnona-1,3,7-triene biosynthesis I in an organism or community that the file does not name
Subsystem of metaCyc (sthiele/pyasp), a genome-scale metabolic model of an organism or community that the file does not name. It holds 3 reactions.
The model file names no subsystems; reactions are grouped by the subsystem or pathway that their identifiers have in BiGG, VMH, KEGG or MetaCyc, so a group may be only a fragment of its pathway.

1. (2E,6E)-farnesyl-diphosphate diphosphate-lyase [(3R,6E)-nerolidol-forming]
   (2E,6E)-farnesyl diphosphate: C15H25O7P2 + H2O: H2O <=> (3R,6E)-nerolidol: C15H26O + diphosphate: HO7P2  (CCO-CYTOSOL)

2. RXN-8619
   (3R,6E)-nerolidol: C15H26O + an oxidized electron acceptor: <=> (3E)-4,8-dimethylnona-1,3,7-triene: C11H18 + but-3-en-2-one: C4H6O + a reduced electron acceptor: H2an oxidized electron acceptor  (CCO-CYTOSOL)

3. rxn11885
   (2E,6E)-farnesyl diphosphate: C15H25O7P2 + H2O: H2O <=> (3S,6E)-nerolidol: C15H26O + diphosphate: HO7P2  (CCO-CYTOSOL)